Fatty acid metabolism - Arthrobacter sp. ZXY-2
KEGG pathway arx01212
Organism: Arthrobacter sp. ZXY-2 (Prokaryotes > Bacteria > Actinomycetota > Arthrobacter)
The steps and any description are KEGG's general ones. This genome's genes are matched to them by orthology.
Class: Pathway map

[beta-Oxidation (module M00087, partly present)]
Step 1: Palmitoyl-CoA => trans-Hexadec-2-enoyl-CoA. Palmitoyl-CoA + FAD <=> trans-Hexadec-2-enoyl-CoA + FADH2 (R01279, EC 1.3.3.6). Catalysed by acyl-CoA oxidase: ARZXY2_1841.
Step 2: trans-Hexadec-2-enoyl-CoA <=> (S)-3-Hydroxyhexadecanoyl-CoA. (S)-3-Hydroxyhexadecanoyl-CoA <=> trans-Hexadec-2-enoyl-CoA + H2O (R04738, EC 4.2.1.17). Catalysed by enoyl-CoA hydratase: paaF (ARZXY2_3428).
Step 3: (S)-3-Hydroxyhexadecanoyl-CoA <=> 3-Oxopalmitoyl-CoA. Reaction R04737. No gene is listed for this step.
Step 4: 3-Oxopalmitoyl-CoA <=> Tetradecanoyl-CoA + Acetyl-CoA. Tetradecanoyl-CoA + Acetyl-CoA <=> CoA + 3-Oxopalmitoyl-CoA (R03991, EC 2.3.1.16). Catalysed by acetyl-CoA acyltransferase: fadA (ARZXY2_2195).
Step 5: Tetradecanoyl-CoA => trans-Tetradec-2-enoyl-CoA. Tetradecanoyl-CoA + FAD <=> trans-Tetradec-2-enoyl-CoA + FADH2 (R03990, EC 1.3.3.6). Catalysed by acyl-CoA oxidase: ARZXY2_1841.
Step 6: trans-Tetradec-2-enoyl-CoA <=> (S)-3-Hydroxytetradecanoyl-CoA. (S)-3-Hydroxytetradecanoyl-CoA <=> trans-Tetradec-2-enoyl-CoA + H2O (R04740, EC 4.2.1.17). Catalysed by enoyl-CoA hydratase: paaF.
Step 7: (S)-3-Hydroxytetradecanoyl-CoA <=> 3-Oxotetradecanoyl-CoA. Reaction R04739. No gene is listed for this step.
Step 8: 3-Oxotetradecanoyl-CoA <=> Lauroyl-CoA + Acetyl-CoA. Lauroyl-CoA + Acetyl-CoA <=> CoA + 3-Oxotetradecanoyl-CoA (R03858, EC 2.3.1.16). Catalysed by acetyl-CoA acyltransferase: fadA.
Step 9: Lauroyl-CoA => 2-trans-Dodecenoyl-CoA. Lauroyl-CoA + FAD <=> 2-trans-Dodecenoyl-CoA + FADH2 (R03857, EC 1.3.3.6). Catalysed by acyl-CoA oxidase: ARZXY2_1841.
Step 10: 2-trans-Dodecenoyl-CoA <=> (S)-3-Hydroxydodecanoyl-CoA. (S)-3-Hydroxydodecanoyl-CoA <=> 2-trans-Dodecenoyl-CoA + H2O (R04170, EC 4.2.1.17). Catalysed by enoyl-CoA hydratase: paaF.
Step 11: (S)-3-Hydroxydodecanoyl-CoA <=> 3-Oxododecanoyl-CoA. Reaction R04741. No gene is listed for this step.
Step 12: 3-Oxododecanoyl-CoA <=> Decanoyl-CoA + Acetyl-CoA. Decanoyl-CoA + Acetyl-CoA <=> CoA + 3-Oxododecanoyl-CoA (R04742, EC 2.3.1.16). Catalysed by acetyl-CoA acyltransferase: fadA.
Step 13: Decanoyl-CoA => trans-Dec-2-enoyl-CoA. Decanoyl-CoA + FAD <=> trans-Dec-2-enoyl-CoA + FADH2 (R04754, EC 1.3.3.6). Catalysed by acyl-CoA oxidase: ARZXY2_1841.
Step 14: trans-Dec-2-enoyl-CoA <=> (S)-Hydroxydecanoyl-CoA. (S)-Hydroxydecanoyl-CoA <=> trans-Dec-2-enoyl-CoA + H2O (R04744, EC 4.2.1.17). Catalysed by enoyl-CoA hydratase: paaF.
Step 15: (S)-Hydroxydecanoyl-CoA <=> 3-Oxodecanoyl-CoA. Reaction R04743. No gene is listed for this step.
Step 16: 3-Oxodecanoyl-CoA <=> Octanoyl-CoA + Acetyl-CoA. Octanoyl-CoA + Acetyl-CoA <=> CoA + 3-Oxodecanoyl-CoA (R03778, EC 2.3.1.16). Catalysed by acetyl-CoA acyltransferase: fadA.
Step 17: Octanoyl-CoA => trans-Oct-2-enoyl-CoA. Octanoyl-CoA + FAD <=> trans-Oct-2-enoyl-CoA + FADH2 (R03777, EC 1.3.3.6). Catalysed by acyl-CoA oxidase: ARZXY2_1841.
Step 18: trans-Oct-2-enoyl-CoA <=> (S)-3-Hydroxyoctanoyl-CoA. (S)-3-Hydroxyoctanoyl-CoA <=> trans-Oct-2-enoyl-CoA + H2O (R04746, EC 4.2.1.17). Catalysed by enoyl-CoA hydratase: paaF.
Step 19: (S)-3-Hydroxyoctanoyl-CoA <=> 3-Oxooctanoyl-CoA. Reaction R04745. No gene is listed for this step.
Step 20: 3-Oxooctanoyl-CoA <=> Hexanoyl-CoA + Acetyl-CoA. Hexanoyl-CoA + Acetyl-CoA <=> CoA + 3-Oxooctanoyl-CoA (R04747, EC 2.3.1.16). Catalysed by acetyl-CoA acyltransferase: fadA.
Step 21: Hexanoyl-CoA => trans-Hex-2-enoyl-CoA. Hexanoyl-CoA + FAD <=> trans-Hex-2-enoyl-CoA + FADH2 (R04751, EC 1.3.3.6). Catalysed by acyl-CoA oxidase: ARZXY2_1841.
Step 22: trans-Hex-2-enoyl-CoA <=> (S)-Hydroxyhexanoyl-CoA. (S)-Hydroxyhexanoyl-CoA <=> trans-Hex-2-enoyl-CoA + H2O (R04749, EC 4.2.1.17). Catalysed by enoyl-CoA hydratase: paaF.
Step 23: (S)-Hydroxyhexanoyl-CoA <=> 3-Oxohexanoyl-CoA. Reaction R04748. No gene is listed for this step.
Step 24: 3-Oxohexanoyl-CoA <=> Butanoyl-CoA + Acetyl-CoA. Acetyl-CoA + Butanoyl-CoA <=> CoA + 3-Oxohexanoyl-CoA (R01177, EC 2.3.1.16, 2.3.1.9). Catalysed by acetyl-CoA C-acetyltransferase: atoB (ARZXY2_1839), atoB (ARZXY2_1868), atoB (ARZXY2_2736), atoB (ARZXY2_3469), atoB (ARZXY2_716); acetyl-CoA acyltransferase: fadA.
Step 25: Butanoyl-CoA <=> Crotonoyl-CoA. Butanoyl-CoA + FAD <=> FADH2 + Crotonoyl-CoA (R01175, EC 1.3.3.6). Catalysed by acyl-CoA oxidase: ARZXY2_1841.
Step 26: Crotonoyl-CoA <=> (S)-3-Hydroxybutanoyl-CoA. (S)-3-Hydroxybutanoyl-CoA <=> Crotonoyl-CoA + H2O (R03026, EC 4.2.1.17). Catalysed by enoyl-CoA hydratase: paaF.
Step 27: (S)-3-Hydroxybutanoyl-CoA <=> Acetoacetyl-CoA. Reaction R01975. No gene is listed for this step.
Step 28: Acetoacetyl-CoA <=> Acetyl-CoA. 2 Acetyl-CoA <=> CoA + Acetoacetyl-CoA (R00238, EC 2.3.1.16, 2.3.1.9). Catalysed by acetyl-CoA C-acetyltransferase: atoB; acetyl-CoA acyltransferase: fadA.

[Fatty acid biosynthesis, initiation (module M00082, partly present)]
Step 1: Acetyl-CoA => Malonyl-CoA. ATP + Acetyl-CoA + HCO3- <=> ADP + Orthophosphate + Malonyl-CoA (R00742, EC 6.4.1.2). Catalysed by acetyl-CoA carboxylase, biotin carboxylase subunit: accC (ARZXY2_2887); acetyl-CoA carboxylase biotin carboxyl carrier protein: ARZXY2_2886; acetyl-CoA/propionyl-CoA/long-chain acyl-CoA carboxylase, biotin carboxylase, biotin carboxyl carrier protein: bccA (ARZXY2_2627), bccA (ARZXY2_3560), bccA (ARZXY2_3845).
Step 2: Malonyl-CoA => Malonyl-[acyl-carrier protein]. Malonyl-CoA + Acyl-carrier protein <=> CoA + Malonyl-[acyl-carrier protein] (R01626, EC 2.3.1.39). Catalysed by [acyl-carrier-protein] S-malonyltransferase: fabD (ARZXY2_1531).
Step 3: From the substrate of step 1: Acetyl-CoA => Acetyl-[acyl-carrier protein]. Reaction R01624. No gene is listed for this step.
Step 4: Acetyl-[acyl-carrier protein] + Malonyl-[acyl-carrier protein] => Acetoacetyl-[acp]. Acetyl-[acyl-carrier protein] + Malonyl-[acyl-carrier protein] <=> Acetoacetyl-[acp] + CO2 + Acyl-carrier protein (R04355, EC 2.3.1.179). Catalysed by 3-oxoacyl-[acyl-carrier-protein] synthase II: fabF (ARZXY2_1528).
  Alternative to steps 3-4: Acetyl-CoA + Malonyl-[acyl-carrier protein] => Acetoacetyl-[acp]. Acetyl-CoA + Malonyl-[acyl-carrier protein] <=> Acetoacetyl-[acp] + CoA + CO2 (R10707, EC 2.3.1.180). Catalysed by 3-oxoacyl-[acyl-carrier-protein] synthase III: fabH (ARZXY2_1530).

[Further reactions]
  Acetoacetyl-[acp] => (3R)-3-Hydroxybutanoyl-[acyl-carrier protein]. (3R)-3-Hydroxybutanoyl-[acyl-carrier protein] + NADP+ <=> Acetoacetyl-[acp] + NADPH + H+ (R04533, EC 1.1.1.100). Catalysed by 3-oxoacyl-[acyl-carrier protein] reductase: fabG (ARZXY2_1359), fabG (ARZXY2_1838), fabG (ARZXY2_1858), fabG (ARZXY2_2649), fabG (ARZXY2_2921).
  Butyryl-[acp] + Malonyl-[acyl-carrier protein] => 3-Oxohexanoyl-[acp]. Butyryl-[acp] + Malonyl-[acyl-carrier protein] <=> 3-Oxohexanoyl-[acp] + CO2 + Acyl-carrier protein (R04952, EC 2.3.1.179). Catalysed by 3-oxoacyl-[acyl-carrier-protein] synthase II: fabF.
  3-Oxohexanoyl-[acp] => (3R)-3-Hydroxyhexanoyl-[acyl-carrier protein]. (3R)-3-Hydroxyhexanoyl-[acyl-carrier protein] + NADP+ <=> 3-Oxohexanoyl-[acp] + NADPH + H+ (R04953, EC 1.1.1.100). Catalysed by 3-oxoacyl-[acyl-carrier protein] reductase: fabG.
  Hexanoyl-[acp] + Malonyl-[acyl-carrier protein] => 3-Oxooctanoyl-[acp]. Hexanoyl-[acp] + Malonyl-[acyl-carrier protein] <=> 3-Oxooctanoyl-[acp] + CO2 + Acyl-carrier protein (R04957, EC 2.3.1.179). Catalysed by 3-oxoacyl-[acyl-carrier-protein] synthase II: fabF.
  3-Oxooctanoyl-[acp] => (3R)-3-Hydroxyoctanoyl-[acyl-carrier protein]. (3R)-3-Hydroxyoctanoyl-[acyl-carrier protein] + NADP+ <=> 3-Oxooctanoyl-[acp] + NADPH + H+ (R04536, EC 1.1.1.100). Catalysed by 3-oxoacyl-[acyl-carrier protein] reductase: fabG.
  Octanoyl-[acp] + Malonyl-[acyl-carrier protein] => 3-Oxodecanoyl-[acp]. Octanoyl-[acp] + Malonyl-[acyl-carrier protein] <=> 3-Oxodecanoyl-[acp] + CO2 + Acyl-carrier protein (R04960, EC 2.3.1.179). Catalysed by 3-oxoacyl-[acyl-carrier-protein] synthase II: fabF.
  3-Oxodecanoyl-[acp] => (3R)-3-Hydroxydecanoyl-[acyl-carrier protein]. (3R)-3-Hydroxydecanoyl-[acyl-carrier protein] + NADP+ <=> 3-Oxodecanoyl-[acp] + NADPH (R04534, EC 1.1.1.100). Catalysed by 3-oxoacyl-[acyl-carrier protein] reductase: fabG.
  Decanoyl-[acp] + Malonyl-[acyl-carrier protein] => 3-Oxododecanoyl-[acp]. Decanoyl-[acp] + Malonyl-[acyl-carrier protein] <=> 3-Oxododecanoyl-[acp] + CO2 + Acyl-carrier protein (R04963, EC 2.3.1.179). Catalysed by 3-oxoacyl-[acyl-carrier-protein] synthase II: fabF.
  3-Oxododecanoyl-[acp] => (3R)-3-Hydroxydodecanoyl-[acyl-carrier protein]. (3R)-3-Hydroxydodecanoyl-[acyl-carrier protein] + NADP+ <=> 3-Oxododecanoyl-[acp] + NADPH + H+ (R04964, EC 1.1.1.100). Catalysed by 3-oxoacyl-[acyl-carrier protein] reductase: fabG.
  Dodecanoyl-[acyl-carrier protein] + Malonyl-[acyl-carrier protein] => 3-Oxotetradecanoyl-[acp]. Dodecanoyl-[acyl-carrier protein] + Malonyl-[acyl-carrier protein] <=> 3-Oxotetradecanoyl-[acp] + CO2 + Acyl-carrier protein (R04726, EC 2.3.1.179). Catalysed by 3-oxoacyl-[acyl-carrier-protein] synthase II: fabF.
  3-Oxotetradecanoyl-[acp] => (3R)-3-Hydroxytetradecanoyl-[acyl-carrier protein]. (3R)-3-Hydroxytetradecanoyl-[acyl-carrier protein] + NADP+ <=> 3-Oxotetradecanoyl-[acp] + NADPH + H+ (R04566, EC 1.1.1.100). Catalysed by 3-oxoacyl-[acyl-carrier protein] reductase: fabG.
  Tetradecanoyl-[acp] + Malonyl-[acyl-carrier protein] => 3-Oxohexadecanoyl-[acp]. Tetradecanoyl-[acp] + Malonyl-[acyl-carrier protein] <=> 3-Oxohexadecanoyl-[acp] + CO2 + Acyl-carrier protein (R04968, EC 2.3.1.179). Catalysed by 3-oxoacyl-[acyl-carrier-protein] synthase II: fabF.
  3-Oxohexadecanoyl-[acp] => (3R)-3-Hydroxypalmitoyl-[acyl-carrier protein]. (3R)-3-Hydroxypalmitoyl-[acyl-carrier protein] + NADP+ <=> 3-Oxohexadecanoyl-[acp] + NADPH + H+ (R04543, EC 1.1.1.100). Catalysed by 3-oxoacyl-[acyl-carrier protein] reductase: fabG.
  (6Z,9Z,12Z,15Z,18Z,21Z)-Tetracosahexaenoyl-CoA => (2E,6Z,9Z,12Z,15Z,18Z,21Z)-Tetracosaheptaenoyl-CoA. (6Z,9Z,12Z,15Z,18Z,21Z)-Tetracosahexaenoyl-CoA + Oxygen <=> (2E,6Z,9Z,12Z,15Z,18Z,21Z)-Tetracosaheptaenoyl-CoA + Hydrogen peroxide (R07934, EC 1.3.3.6). Catalysed by acyl-CoA oxidase: ARZXY2_1841.
  (6Z,9Z,12Z,15Z,18Z)-Tetracosapentaenoyl-CoA => (2E,6Z,9Z,12Z,15Z,18Z)-Tetracosahexaenoyl-CoA. (6Z,9Z,12Z,15Z,18Z)-Tetracosapentaenoyl-CoA + Oxygen <=> (2E,6Z,9Z,12Z,15Z,18Z)-Tetracosahexaenoyl-CoA + Hydrogen peroxide (R07950, EC 1.3.3.6). Catalysed by acyl-CoA oxidase: ARZXY2_1841.
  Hexadecanoic acid => Palmitoyl-CoA. ATP + Hexadecanoic acid + CoA <=> AMP + Palmitoyl-CoA + Diphosphate (R01280, EC 6.2.1.3). Catalysed by long-chain-fatty-acid---CoA ligase: fadD (ARZXY2_2298), ARZXY2_2696.
  Hexadecanoyl-[acp] => 3-Oxostearoyl-[acp]. Hexadecanoyl-[acp] + Malonyl-[acyl-carrier protein] <=> 3-Oxostearoyl-[acp] + Acyl-carrier protein + CO2 (R07762, EC 2.3.1.179). Catalysed by 3-oxoacyl-[acyl-carrier-protein] synthase II: fabF.
  3-Oxostearoyl-[acp] => (3R)-3-Hydroxyoctadecanoyl-[acyl-carrier protein]. 3-Oxostearoyl-[acp] + NADPH + H+ <=> (3R)-3-Hydroxyoctadecanoyl-[acyl-carrier protein] + NADP+ (R07763, EC 1.1.1.100). Catalysed by 3-oxoacyl-[acyl-carrier protein] reductase: fabG.

[Modules complete in this genome]
  beta-Oxidation, acyl-CoA synthesis (M00086)
